One subsystem of blankName (saracardoso/Metabolic_Models), a genome-scale metabolic model of Homo sapiens: 44 reactions and 17 genes.

1. MAR07501
   chondroitin sulfate A (GalNAc4S-GlcA) proteoglycan + H2O -> [protein]-L-serine + chondroitin sulfate A (GalNAc4S-GlcA), free chain  (lysosome)
   MetaNetX MNXR96921

2. MAR07502, EC 3.1.6.12
   chondroitin sulfate A (GalNAc4S-GlcA), free chain + H2O -> chondroitin sulfate A (GalNAc4S-GlcA), degradation product 1 + H+ + sulfate  (lysosome)
   Genes: ARSB
   MetaNetX MNXR104179

3. MAR07504, EC 3.2.1.52
   chondroitin sulfate A (GalNAc4S-GlcA), degradation product 1 + H2O -> chondroitin sulfate A (GalNAc4S-GlcA), degradation product 2 + N-acetylgalactosamine  (lysosome)
   Genes: HEXB or HEXD or HEXA
   MetaNetX MNXR101819

4. MAR07505, EC 3.2.1.31
   chondroitin sulfate A (GalNAc4S-GlcA), degradation product 2 + H2O -> chondroitin sulfate A (GalNAc4S-GlcA), degradation product 3 + glucuronate  (lysosome)
   Genes: KL or GUSB
   MetaNetX MNXR100158

5. MAR07506, EC 3.1.6.12
   chondroitin sulfate A (GalNAc4S-GlcA), degradation product 3 + H2O -> chondroitin sulfate A (GalNAc4S-GlcA), degradation product 4 + H+ + sulfate  (lysosome)
   Genes: ARSB
   MetaNetX MNXR104180

6. MAR07507, EC 3.2.1.35, 3.2.1.52
   chondroitin sulfate A (GalNAc4S-GlcA), degradation product 4 + H2O -> chondroitin sulfate A (GalNAc4S-GlcA), degradation product 5 + N-acetylgalactosamine  (lysosome)
   Genes: HEXB or HYAL2 or HYAL4 or SPAM1 or HYAL1 or HEXD or HYAL3 or HEXA
   MetaNetX MNXR101828

7. MAR07508
   chondroitin sulfate A (GalNAc4S-GlcA), degradation product 5 + 4 H2O -> D-xylose + 2 galactose + glucuronate + H+ + sulfate  (lysosome)
   MetaNetX MNXR101072

8. MAR07503, EC 3.2.1.35, 3.2.1.52
   chondroitin sulfate A (GalNAc4S-GlcA), free chain + 2 H2O -> chondroitin sulfate A (GalNAc4S-GlcA), degradation product 2 + H+ + N-acetylgalactosamine + sulfate  (lysosome)
   Genes: HEXB or HYAL2 or HYAL4 or SPAM1 or HYAL1 or HEXD or HYAL3 or HEXA
   MetaNetX MNXR101846 Closed in the default model.

9. MAR07513
   chondroitin sulfate B - dermatan sulfate (IdoA2S-GalNAc4S) proteoglycan + H2O -> [protein]-L-serine + chondroitin sulfate B - dermatan sulfate (IdoA2S-GalNAc4S), free chain  (lysosome)
   MetaNetX MNXR96922

10. MAR07514, EC 3.1.6.12
   chondroitin sulfate B - dermatan sulfate (IdoA2S-GalNAc4S), free chain + H2O -> chondroitin sulfate B - dermatan sulfate (IdoA2S-GalNAc4S), degradation product 1 + H+ + sulfate  (lysosome)
   Genes: ARSB
   MetaNetX MNXR104181

11. MAR07516, EC 3.2.1.52
   chondroitin sulfate B - dermatan sulfate (IdoA2S-GalNAc4S), degradation product 1 + H2O -> chondroitin sulfate B - dermatan sulfate (IdoA2S-GalNAc4S), degradation product 2 + N-acetylgalactosamine  (lysosome)
   Genes: HEXB or HEXD or HEXA
   MetaNetX MNXR101829

12. MAR07517, EC 3.1.6.13
   chondroitin sulfate B - dermatan sulfate (IdoA2S-GalNAc4S), degradation product 2 + H2O -> chondroitin sulfate B - dermatan sulfate (IdoA2S-GalNAc4S), degradation product 3 + H+ + sulfate  (lysosome)
   Genes: IDS
   MetaNetX MNXR104161

13. MAR07518, EC 3.2.1.76
   chondroitin sulfate B - dermatan sulfate (IdoA2S-GalNAc4S), degradation product 3 + H2O -> chondroitin sulfate A (GalNAc4S-GlcA), degradation product 3 + L-iduronic acid  (lysosome)
   Genes: IDUA
   MetaNetX MNXR100800

14. MAR07515, EC 3.2.1.35, 3.2.1.52
   chondroitin sulfate B - dermatan sulfate (IdoA2S-GalNAc4S), free chain + 2 H2O -> chondroitin sulfate B - dermatan sulfate (IdoA2S-GalNAc4S), degradation product 2 + H+ + N-acetylgalactosamine + sulfate  (lysosome)
   Genes: HEXB or HYAL2 or HYAL4 or SPAM1 or HYAL1 or HEXD or HYAL3 or HEXA
   MetaNetX MNXR101850 Closed in the default model.

15. MAR07525
   chondroitin sulfate C (GalNAc6S-GlcA) proteoglycan + H2O -> [protein]-L-serine + chondroitin sulfate C (GalNAc6S-GlcA), free chain  (lysosome)
   MetaNetX MNXR96923

16. MAR07526, EC 3.1.6.4, 3.2.1.18, 3.2.1.23, 3.4.16.5
   chondroitin sulfate C (GalNAc6S-GlcA), free chain + H2O -> chondroitin sulfate C (GalNAc6S-GlcA), degradation product 1 + H+ + sulfate  (lysosome)
   Genes: CTSA and GALNS and GLB1 and NEU1
   MetaNetX MNXR104229

17. MAR07528, EC 3.2.1.52
   chondroitin sulfate C (GalNAc6S-GlcA), degradation product 1 + H2O -> chondroitin sulfate C (GalNAc6S-GlcA), degradation product 2 + N-acetylgalactosamine  (lysosome)
   Genes: HEXB or HEXD or HEXA
   MetaNetX MNXR101830

18. MAR07529, EC 3.2.1.31
   chondroitin sulfate C (GalNAc6S-GlcA), degradation product 2 + H2O -> chondroitin sulfate C (GalNAc6S-GlcA), degradation product 3 + glucuronate  (lysosome)
   Genes: KL or GUSB
   MetaNetX MNXR100159

19. MAR07530, EC 3.1.6.4, 3.2.1.18, 3.2.1.23, 3.4.16.5
   chondroitin sulfate C (GalNAc6S-GlcA), degradation product 3 + H2O -> chondroitin sulfate C (GalNAc6S-GlcA), degradation product 4 + H+ + sulfate  (lysosome)
   Genes: CTSA and GALNS and GLB1 and NEU1
   MetaNetX MNXR104230

20. MAR07532, EC 3.2.1.52
   chondroitin sulfate C (GalNAc6S-GlcA), degradation product 4 + H2O -> chondroitin sulfate C (GalNAc6S-GlcA), degradation product 5 + N-acetylgalactosamine  (lysosome)
   Genes: HEXB or HEXD or HEXA
   MetaNetX MNXR101831

21. MAR07533
   chondroitin sulfate C (GalNAc6S-GlcA), degradation product 5 + 4 H2O -> D-xylose + 2 galactose + glucuronate + H+ + sulfate  (lysosome)
   MetaNetX MNXR101073

22. MAR07531, EC 3.2.1.52
   chondroitin sulfate C (GalNAc6S-GlcA), degradation product 3 + 2 H2O -> chondroitin sulfate C (GalNAc6S-GlcA), degradation product 5 + H+ + N-acetylgalactosamine + sulfate  (lysosome)
   Genes: HEXB or HEXD or HEXA
   MetaNetX MNXR101852

23. MAR07527, EC 3.2.1.52
   chondroitin sulfate C (GalNAc6S-GlcA), free chain + 2 H2O -> chondroitin sulfate C (GalNAc6S-GlcA), degradation product 2 + H+ + N-acetylgalactosamine + sulfate  (lysosome)
   Genes: HEXB or HEXD or HEXA
   MetaNetX MNXR101851

24. MAR07541
   chondroitin sulfate D (GlcNAc6S-GlcA2S) proteoglycan + H2O -> [protein]-L-serine + chondroitin sulfate D (GlcNAc6S-GlcA2S), free chain  (lysosome)
   MetaNetX MNXR96924

25. MAR07542, EC 3.1.6.4, 3.2.1.18, 3.2.1.23, 3.4.16.5
   chondroitin sulfate D (GlcNAc6S-GlcA2S), free chain + H2O -> chondroitin sulfate D (GlcNAc6S-GlcA2S), degradation product 1 + H+ + sulfate  (lysosome)
   Genes: CTSA and GALNS and GLB1 and NEU1
   MetaNetX MNXR104231

26. MAR07544, EC 3.2.1.52
   chondroitin sulfate D (GlcNAc6S-GlcA2S), degradation product 1 + H2O -> chondroitin sulfate D (GlcNAc6S-GlcA2S), degradation product 2 + N-acetylgalactosamine  (lysosome)
   Genes: HEXB or HEXD or HEXA
   MetaNetX MNXR101832

27. MAR07545
   chondroitin sulfate D (GlcNAc6S-GlcA2S), degradation product 2 + H2O -> chondroitin sulfate D (GlcNAc6S-GlcA2S), degradation product 3 + H+ + sulfate  (lysosome)
   MetaNetX MNXR104162

28. MAR07546, EC 3.2.1.31
   chondroitin sulfate D (GlcNAc6S-GlcA2S), degradation product 3 + H2O -> chondroitin sulfate D (GlcNAc6S-GlcA2S), degradation product 4 + glucuronate  (lysosome)
   Genes: KL or GUSB
   MetaNetX MNXR100160

29. MAR07547, EC 3.1.6.4, 3.2.1.18, 3.2.1.23, 3.4.16.5
   chondroitin sulfate D (GlcNAc6S-GlcA2S), degradation product 4 + H2O -> chondroitin sulfate D (GlcNAc6S-GlcA2S), degradation product 5 + H+ + sulfate  (lysosome)
   Genes: CTSA and GALNS and GLB1 and NEU1
   MetaNetX MNXR104232

30. MAR07549, EC 3.2.1.52
   chondroitin sulfate D (GlcNAc6S-GlcA2S), degradation product 5 + H2O -> chondroitin sulfate D (GlcNAc6S-GlcA2S), degradation product 6 + N-acetylgalactosamine  (lysosome)
   Genes: HEXB or HEXD or HEXA
   MetaNetX MNXR101833

31. MAR07550
   chondroitin sulfate D (GlcNAc6S-GlcA2S), degradation product 6 + H2O -> chondroitin sulfate C (GalNAc6S-GlcA), degradation product 5 + H+ + sulfate  (lysosome)
   MetaNetX MNXR104163

32. MAR07548, EC 3.2.1.52
   chondroitin sulfate D (GlcNAc6S-GlcA2S), degradation product 4 + 2 H2O -> chondroitin sulfate D (GlcNAc6S-GlcA2S), degradation product 6 + H+ + N-acetylgalactosamine + sulfate  (lysosome)
   Genes: HEXB or HEXD or HEXA
   MetaNetX MNXR101854

33. MAR07543, EC 3.2.1.52
   chondroitin sulfate D (GlcNAc6S-GlcA2S), free chain + 2 H2O -> chondroitin sulfate D (GlcNAc6S-GlcA2S), degradation product 2 + H+ + N-acetylgalactosamine + sulfate  (lysosome)
   Genes: HEXB or HEXD or HEXA
   MetaNetX MNXR101853

34. MAR07557
   chondroitin sulfate E (GalNAc4,6diS-GlcA) proteoglycan + H2O -> [protein]-L-serine + chondroitin sulfate E (GalNAc4,6diS-GlcA), free chain  (lysosome)
   MetaNetX MNXR96925

35. MAR07558, EC 3.1.6.12
   chondroitin sulfate E (GalNAc4,6diS-GlcA), free chain + H2O -> chondroitin sulfate E (GalNAc4,6diS-GlcA), degradation product 1 + H+ + sulfate  (lysosome)
   Genes: ARSB
   MetaNetX MNXR104182

36. MAR07560, EC 3.1.6.4, 3.2.1.18, 3.2.1.23, 3.4.16.5
   chondroitin sulfate E (GalNAc4,6diS-GlcA), degradation product 1 + H2O -> chondroitin sulfate E (GalNAc4,6diS-GlcA), degradation product 2 + H+ + sulfate  (lysosome)
   Genes: CTSA and GALNS and GLB1 and NEU1
   MetaNetX MNXR104233

37. MAR07561, EC 3.2.1.52
   chondroitin sulfate E (GalNAc4,6diS-GlcA), degradation product 2 + H2O -> chondroitin sulfate E (GalNAc4,6diS-GlcA), degradation product 3 + N-acetylgalactosamine  (lysosome)
   Genes: HEXB or HEXD or HEXA
   MetaNetX MNXR101834

38. MAR07562, EC 3.2.1.31
   chondroitin sulfate E (GalNAc4,6diS-GlcA), degradation product 3 + H2O -> chondroitin sulfate E (GalNAc4,6diS-GlcA), degradation product 4 + glucuronate  (lysosome)
   Genes: KL or GUSB
   MetaNetX MNXR100161

39. MAR07563, EC 3.2.1.52
   chondroitin sulfate E (GalNAc4,6diS-GlcA), degradation product 4 + 3 H2O -> chondroitin sulfate E (GalNAc4,6diS-GlcA), degradation product 7 + 2 H+ + N-acetylgalactosamine + 2 sulfate  (lysosome)
   Genes: HEXB or HEXD or HEXA
   MetaNetX MNXR101856

40. MAR07567
   chondroitin sulfate E (GalNAc4,6diS-GlcA), degradation product 7 + 5 H2O -> D-xylose + 2 galactose + glucuronate + 2 H+ + 2 sulfate  (lysosome)
   MetaNetX MNXR101074

41. MAR07564, EC 3.1.6.12
   chondroitin sulfate E (GalNAc4,6diS-GlcA), degradation product 4 + H2O -> chondroitin sulfate E (GalNAc4,6diS-GlcA), degradation product 5 + H+ + sulfate  (lysosome)
   Genes: ARSB
   MetaNetX MNXR104183

42. MAR07565, EC 3.4.16.5, 3.2.1.35, 3.1.6.4, 3.2.1.23
   chondroitin sulfate E (GalNAc4,6diS-GlcA), degradation product 5 + H2O -> chondroitin sulfate E (GalNAc4,6diS-GlcA), degradation product 6 + H+ + sulfate  (lysosome)
   Genes: CTSA or HYAL2 or HYAL4 or SPAM1 or HYAL1 or GALNS or GLB1 or HYAL3
   MetaNetX MNXR104234

43. MAR07566, EC 3.2.1.52
   chondroitin sulfate E (GalNAc4,6diS-GlcA), degradation product 6 + H2O -> chondroitin sulfate E (GalNAc4,6diS-GlcA), degradation product 7 + N-acetylgalactosamine  (lysosome)
   Genes: HEXB or HEXD or HEXA
   MetaNetX MNXR101835

44. MAR07559, EC 3.2.1.35, 3.2.1.52
   chondroitin sulfate E (GalNAc4,6diS-GlcA), free chain + 3 H2O -> chondroitin sulfate E (GalNAc4,6diS-GlcA), degradation product 3 + 2 H+ + N-acetylgalactosamine + 2 sulfate  (lysosome)
   Genes: HEXB or HYAL2 or HYAL4 or SPAM1 or HYAL1 or HEXD or HYAL3 or HEXA
   MetaNetX MNXR101855

Subsystem: Chondroitin sulfate degradation